Pathway: Metabolic pathways - Sulfurospirillum diekertiae SL2-1 (part 3 of 6)
KEGG pathway suls01100
Organism: Sulfurospirillum diekertiae SL2-1 (Prokaryotes > Bacteria > Campylobacterota > Sulfurospirillum)
Derived from the reference map by orthology, which does not show that the pathway is active here.

Cobalamin biosynthesis, anaerobic, uroporphyrinogen III => sirohydrochlorin => cobyrinate a,c-diamide (module M00924, partly present):
Step 3: Sirohydrochlorin <=> Cobalt-sirohydrochlorin. Sirohydrochlorin + Cobalt ion <=> Cobalt-sirohydrochlorin + 2 H+ (R05807, EC 4.99.1.3). Catalysed by sirohydrochlorin cobaltochelatase: Sdiek1_1608.
Step 4: Cobalt-sirohydrochlorin <=> Cobalt-factor III. Cobalt-sirohydrochlorin + S-Adenosyl-L-methionine <=> Cobalt-factor III + S-Adenosyl-L-homocysteine (R05808, EC 2.1.1.151). Catalysed by precorrin-2/cobalt-factor-2 C20-methyltransferase: Sdiek1_1616.
Step 5: Cobalt-factor III <=> Cobalt-precorrin 4. S-Adenosyl-L-methionine + Cobalt-factor III + Reduced acceptor <=> S-Adenosyl-L-homocysteine + Cobalt-precorrin 4 + Acceptor (R11580, EC 2.1.1.272). Catalysed by precorrin-3B C17-methyltransferase / cobalt-factor III methyltransferase: Sdiek1_1619.
Step 6: Cobalt-precorrin 4 <=> Cobalt-precorrin 5A. Cobalt-precorrin 4 + S-Adenosyl-L-methionine <=> Cobalt-precorrin 5A + S-Adenosyl-L-homocysteine (R05810, EC 2.1.1.271). Catalysed by precorrin-4/cobalt-precorrin-4 C11-methyltransferase: Sdiek1_1617.
Step 7: Cobalt-precorrin 5A <=> Cobalt-precorrin 5B. Cobalt-precorrin 5A + H2O <=> Cobalt-precorrin 5B + Acetaldehyde (R07772, EC 3.7.1.12). Catalysed by cobalt-precorrin 5A hydrolase: Sdiek1_1618.
Step 8: Cobalt-precorrin 5B <=> Cobalt-precorrin 6. Cobalt-precorrin 5B + S-Adenosyl-L-methionine <=> Cobalt-precorrin 6 + S-Adenosyl-L-homocysteine (R07773, EC 2.1.1.195). Catalysed by cobalt-precorrin-5B (C1)-methyltransferase: Sdiek1_1613.
Step 9: Cobalt-precorrin 6 <=> Cobalt-dihydro-precorrin 6. Cobalt-precorrin 6 + NADH + H+ <=> Cobalt-dihydro-precorrin 6 + NAD+ (R05812, EC 1.3.1.106). Catalysed by precorrin-6A/cobalt-precorrin-6A reductase: Sdiek1_1621.
Step 10: Cobalt-dihydro-precorrin 6 <=> Cobalt-precorrin 7. Cobalt-dihydro-precorrin 6 + S-Adenosyl-L-methionine <=> Cobalt-precorrin 7 + S-Adenosyl-L-homocysteine + CO2 (R07774, EC 2.1.1.196). Catalysed by cobalt-precorrin-6B (C15)-methyltransferase: Sdiek1_1615.
Step 11: Cobalt-precorrin 7 <=> Cobalt-precorrin 8. Cobalt-precorrin 7 + S-Adenosyl-L-methionine <=> Cobalt-precorrin 8 + S-Adenosyl-L-homocysteine (R07775, EC 2.1.1.289). Catalysed by cobalt-precorrin-7 (C5)-methyltransferase: Sdiek1_1614.
Step 12: Cobalt-precorrin 8 <=> Cobyrinate (R05814, EC 5.4.99.60). Catalysed by precorrin-8X/cobalt-precorrin-8 methylmutase: Sdiek1_1612.
Step 13: Cobyrinate <=> Cob(II)yrinate a,c diamide. Cobyrinate + 2 L-Glutamine + 2 ATP + 2 H2O <=> Cob(II)yrinate a,c diamide + 2 L-Glutamate + 2 ADP + 2 Orthophosphate (R05815, EC 6.3.5.11). Catalysed by cobyrinic acid a,c-diamide synthase: Sdiek1_1623.

Reductive citrate cycle (Arnon-Buchanan cycle) (module M00173, partly present):
Step 1: Acetyl-CoA <=> Pyruvate. 2 Reduced ferredoxin + Acetyl-CoA + CO2 + 2 H+ <=> 2 Oxidized ferredoxin + Pyruvate + CoA (R01196, EC 1.2.7.1, 1.2.7.11). Catalysed by 2-oxoglutarate/2-oxoacid ferredoxin oxidoreductase subunit alpha: Sdiek1_1491; 2-oxoglutarate/2-oxoacid ferredoxin oxidoreductase subunit beta: Sdiek1_1492; pyruvate-ferredoxin/flavodoxin oxidoreductase: Sdiek1_2447. Alternatively: Pyruvate + CoA + Oxidized flavodoxin <=> Acetyl-CoA + CO2 + Reduced flavodoxin (R10866, EC 1.2.8.1). Catalysed by pyruvate-ferredoxin/flavodoxin oxidoreductase: Sdiek1_2447.
Step 2: Pyruvate <=> Phosphoenolpyruvate. ATP + Pyruvate + H2O <=> AMP + Phosphoenolpyruvate + Orthophosphate (R00199, EC 2.7.9.2). Catalysed by pyruvate, water dikinase: Sdiek1_1655.
Step 3: Phosphoenolpyruvate <=> Oxaloacetate. Reaction R00345. No gene is listed for this step.
* Alternative to steps 2-3: Pyruvate <=> Oxaloacetate. ATP + Pyruvate + HCO3- <=> ADP + Orthophosphate + Oxaloacetate (R00344, EC 6.4.1.1). Catalysed by pyruvate carboxylase subunit A: Sdiek1_2394; pyruvate carboxylase subunit B: Sdiek1_0726.
Step 4: Oxaloacetate <=> (S)-Malate. Reaction R00342 (Sdiek1_1487), as in step 10 of module M00009.
Step 5: (S)-Malate <=> Fumarate. Reaction R01082 (Sdiek1_1726, Sdiek1_1725, Sdiek1_1501), as in step 9 of module M00009.
Step 6: Fumarate <=> Succinate. Reaction R02164 (Sdiek1_0506, Sdiek1_0827, Sdiek1_0828, Sdiek1_1388, Sdiek1_0507, Sdiek1_0505), as in step 8 of module M00009.
Step 7: Succinate <=> Succinyl-CoA. Reaction R00405 (Sdiek1_1489, Sdiek1_1488), as in step 7 of module M00009.
Step 8: Succinyl-CoA <=> 2-Oxoglutarate. Reaction R01197 (Sdiek1_1491, Sdiek1_1492, Sdiek1_1490, Sdiek1_1493), as in the alternative to steps 4-5 of module M00009.
Step 9: 2-Oxoglutarate <=> Isocitrate. Reaction R00267 (Sdiek1_1486), as in step 3 of module M00010.
Step 10: Isocitrate <=> cis-Aconitate. Reaction R01900 (Sdiek1_1653), as in step 2 of module M00010.
Step 11: cis-Aconitate <=> Citrate. Reaction R01325 (Sdiek1_1653), as in step 2 of module M00010.
Step 12: Citrate <=> (3S)-Citryl-CoA. Reaction R01322. No gene is listed for this step.
Step 13: (3S)-Citryl-CoA <=> Oxaloacetate + Acetyl-CoA. Reaction R00354. No gene is listed for this step.

De novo purine biosynthesis, PRPP + glutamine => IMP (module M00048, partly present):
Step 1: 5-Phospho-alpha-D-ribose 1-diphosphate + L-Glutamine <=> 5-Phosphoribosylamine. 5-Phosphoribosylamine + Diphosphate + L-Glutamate <=> L-Glutamine + 5-Phospho-alpha-D-ribose 1-diphosphate + H2O (R01072, EC 2.4.2.14). Catalysed by amidophosphoribosyltransferase: Sdiek1_0208.
Step 2: 5-Phosphoribosylamine <=> 5'-Phosphoribosylglycinamide. ATP + 5-Phosphoribosylamine + Glycine <=> ADP + Orthophosphate + 5'-Phosphoribosylglycinamide (R04144, EC 6.3.4.13). Catalysed by phosphoribosylamine---glycine ligase: Sdiek1_0718.
Step 3: 5'-Phosphoribosylglycinamide <=> 5'-Phosphoribosyl-N-formylglycinamide. 10-Formyltetrahydrofolate + 5'-Phosphoribosylglycinamide <=> Tetrahydrofolate + 5'-Phosphoribosyl-N-formylglycinamide (R04325, EC 2.1.2.2). Catalysed by phosphoribosylglycinamide formyltransferase 1: Sdiek1_2779. Alternatively: Formate + ATP + 5'-Phosphoribosylglycinamide <=> ADP + Orthophosphate + 5'-Phosphoribosyl-N-formylglycinamide (R06974, EC 6.3.1.21). Catalysed by phosphoribosylglycinamide formyltransferase 2: Sdiek1_2464.
Step 4: 5'-Phosphoribosyl-N-formylglycinamide <=> 2-(Formamido)-N1-(5'-phosphoribosyl)acetamidine. ATP + 5'-Phosphoribosyl-N-formylglycinamide + L-Glutamine + H2O <=> ADP + Orthophosphate + 2-(Formamido)-N1-(5'-phosphoribosyl)acetamidine + L-Glutamate (R04463, EC 6.3.5.3). Catalysed by phosphoribosylformylglycinamidine synthase subunit PurS: Sdiek1_1854; phosphoribosylformylglycinamidine synthase subunit PurQ / glutaminase: Sdiek1_1855; phosphoribosylformylglycinamidine synthase subunit PurL: Sdiek1_1906, Sdiek1_1907.
Step 5: 2-(Formamido)-N1-(5'-phosphoribosyl)acetamidine <=> Aminoimidazole ribotide. ATP + 2-(Formamido)-N1-(5'-phosphoribosyl)acetamidine <=> ADP + Orthophosphate + Aminoimidazole ribotide (R04208, EC 6.3.3.1). Catalysed by phosphoribosylformylglycinamidine cyclo-ligase: Sdiek1_0103.
Step 6: Aminoimidazole ribotide <=> 5-Carboxyamino-1-(5-phospho-D-ribosyl)imidazole. Reaction R07404. No gene is listed for this step.
Step 7: 5-Carboxyamino-1-(5-phospho-D-ribosyl)imidazole <=> 1-(5-Phospho-D-ribosyl)-5-amino-4-imidazolecarboxylate (R07405, EC 5.4.99.18). Catalysed by 5-(carboxyamino)imidazole ribonucleotide mutase: Sdiek1_2123.
Step 8: 1-(5-Phospho-D-ribosyl)-5-amino-4-imidazolecarboxylate <=> 1-(5'-Phosphoribosyl)-5-amino-4-(N-succinocarboxamide)-imidazole. ATP + 1-(5-Phospho-D-ribosyl)-5-amino-4-imidazolecarboxylate + L-Aspartate <=> ADP + Orthophosphate + 1-(5'-Phosphoribosyl)-5-amino-4-(N-succinocarboxamide)-imidazole (R04591, EC 6.3.2.6). Catalysed by phosphoribosylaminoimidazole-succinocarboxamide synthase: Sdiek1_1853.
Step 9: 1-(5'-Phosphoribosyl)-5-amino-4-(N-succinocarboxamide)-imidazole <=> 1-(5'-Phosphoribosyl)-5-amino-4-imidazolecarboxamide. 1-(5'-Phosphoribosyl)-5-amino-4-(N-succinocarboxamide)-imidazole <=> Fumarate + 1-(5'-Phosphoribosyl)-5-amino-4-imidazolecarboxamide (R04559, EC 4.3.2.2). Catalysed by adenylosuccinate lyase: Sdiek1_0088.
Step 10: 1-(5'-Phosphoribosyl)-5-amino-4-imidazolecarboxamide <=> 1-(5'-Phosphoribosyl)-5-formamido-4-imidazolecarboxamide. 10-Formyltetrahydrofolate + 1-(5'-Phosphoribosyl)-5-amino-4-imidazolecarboxamide <=> Tetrahydrofolate + 1-(5'-Phosphoribosyl)-5-formamido-4-imidazolecarboxamide (R04560, EC 2.1.2.3). Catalysed by phosphoribosylaminoimidazolecarboxamide formyltransferase / IMP cyclohydrolase: Sdiek1_1895.
Step 11: 1-(5'-Phosphoribosyl)-5-formamido-4-imidazolecarboxamide <=> IMP. IMP + H2O <=> 1-(5'-Phosphoribosyl)-5-formamido-4-imidazolecarboxamide (R01127, EC 3.5.4.10). Catalysed by phosphoribosylaminoimidazolecarboxamide formyltransferase / IMP cyclohydrolase: Sdiek1_1895.

Tetrahydrofolate biosynthesis, GTP => THF (module M00126, partly present):
Step 1: GTP <=> Formamidopyrimidine nucleoside triphosphate. Reaction R00428 (Sdiek1_2772, Sdiek1_2120), as in step 1 of module M00988.
Step 2: Formamidopyrimidine nucleoside triphosphate <=> 2,5-Diaminopyrimidine nucleoside triphosphate. Reaction R05046 (Sdiek1_2772, Sdiek1_2120), as in step 2 of module M00988.
Step 3: 2,5-Diaminopyrimidine nucleoside triphosphate <=> 2,5-Diamino-6-(5'-triphosphoryl-3',4'-trihydroxy-2'-oxopentyl)-amino-4-oxopyrimidine. Reaction R05048 (Sdiek1_2772, Sdiek1_2120), as in step 3 of module M00988.
Step 4: 2,5-Diamino-6-(5'-triphosphoryl-3',4'-trihydroxy-2'-oxopentyl)-amino-4-oxopyrimidine <=> 7,8-Dihydroneopterin 3'-triphosphate. Reaction R04639 (Sdiek1_2772, Sdiek1_2120), as in step 4 of module M00988.
Step 5: 7,8-Dihydroneopterin 3'-triphosphate <=> Dihydroneopterin phosphate. Reaction R04638. No gene is listed for this step.
Step 6: Dihydroneopterin phosphate <=> 7,8-Dihydroneopterin. Reaction R04621. No gene is listed for this step.
Step 7: 7,8-Dihydroneopterin <=> 6-(Hydroxymethyl)-7,8-dihydropterin. 7,8-Dihydroneopterin <=> Glycolaldehyde + 6-(Hydroxymethyl)-7,8-dihydropterin (R03504, EC 4.1.2.25). Catalysed by 7,8-dihydroneopterin aldolase/epimerase/oxygenase: Sdiek1_0274.
Step 8: 6-(Hydroxymethyl)-7,8-dihydropterin <=> 6-Hydroxymethyl-7,8-dihydropterin diphosphate. ATP + 6-(Hydroxymethyl)-7,8-dihydropterin <=> AMP + 6-Hydroxymethyl-7,8-dihydropterin diphosphate (R03503, EC 2.7.6.3). Catalysed by 2-amino-4-hydroxy-6-hydroxymethyldihydropteridine diphosphokinase: Sdiek1_0341.
Step 9: From the product of step 7: 6-(Hydroxymethyl)-7,8-dihydropterin <=> Dihydropteroate. 6-(Hydroxymethyl)-7,8-dihydropterin + 4-Aminobenzoate <=> Dihydropteroate + H2O (R03066, EC 2.5.1.15). Catalysed by dihydropteroate synthase: Sdiek1_1819.
Step 10: From the product of step 8: 6-Hydroxymethyl-7,8-dihydropterin diphosphate <=> Dihydropteroate. 6-Hydroxymethyl-7,8-dihydropterin diphosphate + 4-Aminobenzoate <=> Diphosphate + Dihydropteroate (R03067, EC 2.5.1.15). Catalysed by dihydropteroate synthase: Sdiek1_1819.
Step 11: Dihydropteroate <=> Dihydrofolate. ATP + Dihydropteroate + L-Glutamate <=> ADP + Orthophosphate + Dihydrofolate (R02237, EC 6.3.2.12, 6.3.2.17). Catalysed by dihydrofolate synthase / folylpolyglutamate synthase: Sdiek1_2081.
Step 12: Dihydrofolate <=> Tetrahydrofolate. Reaction R00936 or R00939. No gene is listed for this step.

KDO2-lipid A biosynthesis, Raetz pathway, LpxL-LpxM type (module M00060, partly present):
Step 1: UDP-N-acetyl-alpha-D-glucosamine <=> UDP-3-O-(3-hydroxytetradecanoyl)-N-acetylglucosamine. (3R)-3-Hydroxytetradecanoyl-[acyl-carrier protein] + UDP-N-acetyl-alpha-D-glucosamine <=> Acyl-carrier protein + UDP-3-O-(3-hydroxytetradecanoyl)-N-acetylglucosamine (R04567, EC 2.3.1.129). Catalysed by UDP-N-acetylglucosamine acyltransferase: Sdiek1_0220.
Step 2: UDP-3-O-(3-hydroxytetradecanoyl)-N-acetylglucosamine <=> UDP-3-O-(3-hydroxytetradecanoyl)-D-glucosamine. UDP-3-O-(3-hydroxytetradecanoyl)-N-acetylglucosamine + H2O <=> UDP-3-O-(3-hydroxytetradecanoyl)-D-glucosamine + Acetate (R04587, EC 3.5.1.108). Catalysed by UDP-3-O-[3-hydroxymyristoyl] N-acetylglucosamine deacetylase: Sdiek1_0282.
Step 3: UDP-3-O-(3-hydroxytetradecanoyl)-D-glucosamine <=> UDP-2,3-bis(3-hydroxytetradecanoyl)glucosamine. UDP-3-O-(3-hydroxytetradecanoyl)-D-glucosamine + (3R)-3-Hydroxytetradecanoyl-[acyl-carrier protein] <=> UDP-2,3-bis(3-hydroxytetradecanoyl)glucosamine + Acyl-carrier protein (R04550, EC 2.3.1.191). Catalysed by UDP-3-O-[3-hydroxymyristoyl] glucosamine N-acyltransferase: Sdiek1_1698.
Step 4: UDP-2,3-bis(3-hydroxytetradecanoyl)glucosamine <=> Lipid X. UDP-2,3-bis(3-hydroxytetradecanoyl)glucosamine + H2O <=> UMP + Lipid X (R04549, EC 3.6.1.54). Catalysed by UDP-2,3-diacylglucosamine hydrolase: Sdiek1_0233.
Step 5: UDP-2,3-bis(3-hydroxytetradecanoyl)glucosamine + Lipid X <=> Lipid A disaccharide. UDP-2,3-bis(3-hydroxytetradecanoyl)glucosamine + Lipid X <=> UDP + Lipid A disaccharide (R04606, EC 2.4.1.182). Catalysed by lipid-A-disaccharide synthase: Sdiek1_0230.
Step 6: Lipid A disaccharide <=> 2,3,2'3'-Tetrakis(3-hydroxytetradecanoyl)-D-glucosaminyl-1,6-beta-D-glucosamine 1,4'-bisphosphate. ATP + Lipid A disaccharide <=> ADP + 2,3,2'3'-Tetrakis(3-hydroxytetradecanoyl)-D-glucosaminyl-1,6-beta-D-glucosamine 1,4'-bisphosphate (R04657, EC 2.7.1.130). Catalysed by tetraacyldisaccharide 4'-kinase: Sdiek1_1794.
Step 7: 2,3,2'3'-Tetrakis(3-hydroxytetradecanoyl)-D-glucosaminyl-1,6-beta-D-glucosamine 1,4'-bisphosphate <=> 3-Deoxy-D-manno-octulosonyl-lipid IV(A). 2,3,2'3'-Tetrakis(3-hydroxytetradecanoyl)-D-glucosaminyl-1,6-beta-D-glucosamine 1,4'-bisphosphate + CMP-3-deoxy-D-manno-octulosonate <=> 3-Deoxy-D-manno-octulosonyl-lipid IV(A) + CMP (R04658, EC 2.4.99.12). Catalysed by 3-deoxy-D-manno-octulosonic-acid transferase: Sdiek1_2118.
Step 8: 3-Deoxy-D-manno-octulosonyl-lipid IV(A) <=> KDO2-lipid IVA. 3-Deoxy-D-manno-octulosonyl-lipid IV(A) + CMP-3-deoxy-D-manno-octulosonate <=> KDO2-lipid IVA + CMP (R05074, EC 2.4.99.13). Catalysed by 3-deoxy-D-manno-octulosonic-acid transferase: Sdiek1_2118.
Step 9: KDO2-lipid IVA <=> Lauroyl-KDO2-lipid IV(A). Dodecanoyl-[acyl-carrier protein] + KDO2-lipid IVA <=> Lauroyl-KDO2-lipid IV(A) + Acyl-carrier protein (R05146, EC 2.3.1.241). Catalysed by Kdo2-lipid IVA lauroyltransferase/acyltransferase: Sdiek1_2311.
Step 10: Lauroyl-KDO2-lipid IV(A) <=> KDO2-lipid A. Reaction R05075. No gene is listed for this step.

Methionine biosynthesis, aspartate => homoserine => methionine (module M00017, partly present):
Step 1: L-Aspartate <=> 4-Phospho-L-aspartate. Reaction R00480 (Sdiek1_1822), as in step 1 of module M00016.
Step 2: 4-Phospho-L-aspartate <=> L-Aspartate 4-semialdehyde. Reaction R02291 (Sdiek1_0366), as in step 2 of module M00016.
Step 3: L-Aspartate 4-semialdehyde <=> L-Homoserine. Reaction R01773 (Sdiek1_0203), as in step 3 of module M00018. Alternatively: Reaction R01775 (Sdiek1_0203), as in step 3 of module M00018.
Step 4: L-Homoserine <=> O-Succinyl-L-homoserine. Succinyl-CoA + L-Homoserine <=> CoA + O-Succinyl-L-homoserine (R01777, EC 2.3.1.46). Catalysed by homoserine O-acetyltransferase/O-succinyltransferase: Sdiek1_0598.
Step 5: O-Succinyl-L-homoserine <=> L-Cystathionine. Reaction R03260. No gene is listed for this step.
Step 6: From the product of step 3: L-Homoserine <=> O-Phospho-L-homoserine. Reaction R01771 (Sdiek1_0284), as in step 4 of module M00018.
Step 7: O-Phospho-L-homoserine <=> L-Cystathionine. Reaction R13363. No gene is listed for this step.
Step 8: L-Cystathionine <=> L-Homocysteine. L-Cystathionine + H2O <=> L-Homocysteine + Ammonia + Pyruvate (R01286, EC 4.4.1.13). Catalysed by cysteine-S-conjugate beta-lyase: Sdiek1_1900.
Step 9: L-Homocysteine <=> L-Methionine. 5-Methyltetrahydrofolate + L-Homocysteine <=> Tetrahydrofolate + L-Methionine (R00946, EC 2.1.1.13). Catalysed by 5-methyltetrahydrofolate--homocysteine methyltransferase: Sdiek1_1951. Alternatively: 5-Methyltetrahydropteroyltri-L-glutamate + L-Homocysteine <=> Tetrahydropteroyltri-L-glutamate + L-Methionine (R04405, EC 2.1.1.14). Catalysed by 5-methyltetrahydropteroyltriglutamate--homocysteine methyltransferase: Sdiek1_1162.

Cobalamin biosynthesis, cobyrinate a,c-diamide => cobalamin (module M00122, partly present):
Step 1: Cob(II)yrinate a,c diamide <=> Adenosyl cobyrinate a,c diamide. Reaction R12184. No gene is listed for this step.
Step 2: Adenosyl cobyrinate a,c diamide <=> Adenosyl cobyrinate hexaamide. Adenosyl cobyrinate a,c diamide + 4 L-Glutamine + 4 ATP + 4 H2O <=> Adenosyl cobyrinate hexaamide + 4 L-Glutamate + 4 Orthophosphate + 4 ADP (R05225, EC 6.3.5.10). Catalysed by adenosylcobyric acid synthase: Sdiek1_1603.
Step 3: Adenosyl cobyrinate hexaamide <=> Adenosyl cobinamide. ATP + Adenosyl cobyrinate hexaamide + (R)-1-Aminopropan-2-ol <=> ADP + Orthophosphate + Adenosyl cobinamide (R07302, EC 6.3.1.10). Catalysed by adenosylcobinamide-phosphate synthase: Sdiek1_1600.
Step 4: Adenosyl cobinamide <=> Adenosyl cobinamide phosphate. Adenosyl cobinamide + ATP <=> Adenosyl cobinamide phosphate + ADP (R05221, EC 2.7.1.156). Catalysed by adenosylcobinamide kinase / adenosylcobinamide-phosphate guanylyltransferase: Sdiek1_1602. Alternatively: Adenosyl cobinamide + GTP <=> Adenosyl cobinamide phosphate + GDP (R06558, EC 2.7.1.156). Catalysed by adenosylcobinamide kinase / adenosylcobinamide-phosphate guanylyltransferase: Sdiek1_1602.
* Alternative to steps 3-4: Adenosyl cobyrinate hexaamide <=> Adenosyl cobinamide phosphate. Adenosyl cobyrinate hexaamide + D-1-Aminopropan-2-ol O-phosphate + ATP <=> Adenosyl cobinamide phosphate + ADP + Orthophosphate (R06529, EC 6.3.1.10). Catalysed by adenosylcobinamide-phosphate synthase: Sdiek1_1600.
Step 5: Adenosyl cobinamide phosphate <=> Adenosine-GDP-cobinamide. Adenosyl cobinamide phosphate + GTP <=> Adenosine-GDP-cobinamide + Diphosphate (R05222, EC 2.7.7.62). Catalysed by adenosylcobinamide kinase / adenosylcobinamide-phosphate guanylyltransferase: Sdiek1_1602.
Step 6: New starting compound: Dimethylbenzimidazole <=> N1-(5-Phospho-alpha-D-ribosyl)-5,6-dimethylbenzimidazole. Nicotinate D-ribonucleotide + Dimethylbenzimidazole <=> Nicotinate + N1-(5-Phospho-alpha-D-ribosyl)-5,6-dimethylbenzimidazole + H+ (R04148, EC 2.4.2.21). Catalysed by nicotinate-nucleotide--dimethylbenzimidazole phosphoribosyltransferase: Sdiek1_1604.
Step 7: N1-(5-Phospho-alpha-D-ribosyl)-5,6-dimethylbenzimidazole <=> alpha-Ribazole. N1-(5-Phospho-alpha-D-ribosyl)-5,6-dimethylbenzimidazole + H2O <=> alpha-Ribazole + Orthophosphate (R04594, EC 3.1.3.73). Catalysed by alpha-ribazole phosphatase: Sdiek1_1607, Sdiek1_1929.
Step 8: Adenosine-GDP-cobinamide + alpha-Ribazole <=> Cobamide coenzyme. Cobamide coenzyme + GMP <=> Adenosine-GDP-cobinamide + alpha-Ribazole (R05223, EC 2.7.8.26). Catalysed by adenosylcobinamide-GDP ribazoletransferase: Sdiek1_1606.

Pimeloyl-ACP biosynthesis, BioC-BioH pathway, malonyl-ACP => pimeloyl-ACP (module M00572, partly present):
Step 1: Malonyl-[acyl-carrier protein] <=> Malonyl-[acp] methyl ester. S-Adenosyl-L-methionine + Malonyl-[acyl-carrier protein] <=> S-Adenosyl-L-homocysteine + Malonyl-[acp] methyl ester (R09543, EC 2.1.1.197). Catalysed by malonyl-CoA O-methyltransferase: Sdiek1_2982.
Step 2: Malonyl-[acp] methyl ester <=> 3-Ketoglutaryl-[acp] methyl ester. Malonyl-[acp] methyl ester + Malonyl-[acyl-carrier protein] <=> 3-Ketoglutaryl-[acp] methyl ester + CO2 + Acyl-carrier protein (R10115, EC 2.3.1.179, 2.3.1.41). Catalysed by 3-oxoacyl-[acyl-carrier-protein] synthase I: Sdiek1_2722; 3-oxoacyl-[acyl-carrier-protein] synthase II: Sdiek1_0668, Sdiek1_2347.
Step 3: 3-Ketoglutaryl-[acp] methyl ester <=> 3-Hydroxyglutaryl-[acp] methyl ester. 3-Ketoglutaryl-[acp] methyl ester + NADPH + H+ <=> 3-Hydroxyglutaryl-[acp] methyl ester + NADP+ (R10116, EC 1.1.1.100). Catalysed by 3-oxoacyl-[acyl-carrier protein] reductase: Sdiek1_2349, Sdiek1_2713, Sdiek1_2922.
Step 4: 3-Hydroxyglutaryl-[acp] methyl ester <=> Enoylglutaryl-[acp] methyl ester. 3-Hydroxyglutaryl-[acp] methyl ester <=> Enoylglutaryl-[acp] methyl ester + H2O (R10117, EC 4.2.1.59). Catalysed by 3-hydroxyacyl-[acyl-carrier-protein] dehydratase: Sdiek1_0219, Sdiek1_2710.
Step 5: Enoylglutaryl-[acp] methyl ester <=> Glutaryl-[acp] methyl ester. Enoylglutaryl-[acp] methyl ester + NADPH + H+ <=> Glutaryl-[acp] methyl ester + NADP+ (R10118, EC 1.3.1.10). Catalysed by enoyl-[acyl-carrier protein] reductase I: Sdiek1_0535.
Step 6: Glutaryl-[acp] methyl ester <=> 3-Ketopimeloyl-[acp] methyl ester. Glutaryl-[acp] methyl ester + Malonyl-[acyl-carrier protein] <=> 3-Ketopimeloyl-[acp] methyl ester + CO2 + Acyl-carrier protein (R10119, EC 2.3.1.179, 2.3.1.41). Catalysed by 3-oxoacyl-[acyl-carrier-protein] synthase I: Sdiek1_2722; 3-oxoacyl-[acyl-carrier-protein] synthase II: Sdiek1_0668, Sdiek1_2347.
Step 7: 3-Ketopimeloyl-[acp] methyl ester <=> 3-Hydroxypimeloyl-[acp] methyl ester. 3-Ketopimeloyl-[acp] methyl ester + NADPH + H+ <=> 3-Hydroxypimeloyl-[acp] methyl ester + NADP+ (R10120, EC 1.1.1.100). Catalysed by 3-oxoacyl-[acyl-carrier protein] reductase: Sdiek1_2349, Sdiek1_2713, Sdiek1_2922.
Step 8: 3-Hydroxypimeloyl-[acp] methyl ester <=> Enoylpimeloyl-[acp] methyl ester. 3-Hydroxypimeloyl-[acp] methyl ester <=> Enoylpimeloyl-[acp] methyl ester + H2O (R10121, EC 4.2.1.59). Catalysed by 3-hydroxyacyl-[acyl-carrier-protein] dehydratase: Sdiek1_0219, Sdiek1_2710.
Step 9: Enoylpimeloyl-[acp] methyl ester <=> Pimeloyl-[acyl-carrier protein] methyl ester. Enoylpimeloyl-[acp] methyl ester + NADPH + H+ <=> Pimeloyl-[acyl-carrier protein] methyl ester + NADP+ (R10122, EC 1.3.1.10). Catalysed by enoyl-[acyl-carrier protein] reductase I: Sdiek1_0535.
Step 10: Pimeloyl-[acyl-carrier protein] methyl ester <=> Pimeloyl-[acyl-carrier protein]. Reaction R09725. No gene is listed for this step.

Riboflavin biosynthesis, plants and bacteria, GTP => riboflavin/FMN/FAD (module M00125, partly present):
Step 1: GTP <=> 2,5-Diamino-6-(5-phospho-D-ribosylamino)pyrimidin-4(3H)-one. GTP + 4 H2O <=> Formate + 2,5-Diamino-6-(5-phospho-D-ribosylamino)pyrimidin-4(3H)-one + 2 Orthophosphate (R00425, EC 3.5.4.25). Catalysed by GTP cyclohydrolase II: Sdiek1_0487, Sdiek1_1583; 3,4-dihydroxy 2-butanone 4-phosphate synthase / GTP cyclohydrolase II: Sdiek1_1584.
Step 2: 2,5-Diamino-6-(5-phospho-D-ribosylamino)pyrimidin-4(3H)-one <=> 5-Amino-6-(5'-phosphoribosylamino)uracil. 2,5-Diamino-6-(5-phospho-D-ribosylamino)pyrimidin-4(3H)-one + H2O <=> 5-Amino-6-(5'-phosphoribosylamino)uracil + Ammonia (R03459, EC 3.5.4.26). Catalysed by diaminohydroxyphosphoribosylaminopyrimidine deaminase / 5-amino-6-(5-phosphoribosylamino)uracil reductase: Sdiek1_0290.
Step 3: 5-Amino-6-(5'-phosphoribosylamino)uracil <=> 5-Amino-6-(5'-phospho-D-ribitylamino)uracil. 5-Amino-6-(5'-phospho-D-ribitylamino)uracil + NADP+ <=> 5-Amino-6-(5'-phosphoribosylamino)uracil + NADPH + H+ (R03458, EC 1.1.1.193). Catalysed by diaminohydroxyphosphoribosylaminopyrimidine deaminase / 5-amino-6-(5-phosphoribosylamino)uracil reductase: Sdiek1_0290.
Step 4: 5-Amino-6-(5'-phospho-D-ribitylamino)uracil <=> 5-Amino-6-(1-D-ribitylamino)uracil. Reaction R07280. No gene is listed for this step.
Step 5: New starting compound: D-Ribulose 5-phosphate <=> L-3,4-Dihydroxybutan-2-one 4-phosphate. D-Ribulose 5-phosphate <=> L-3,4-Dihydroxybutan-2-one 4-phosphate + Formate (R07281, EC 4.1.99.12). Catalysed by 3,4-dihydroxy 2-butanone 4-phosphate synthase: Sdiek1_0332, Sdiek1_1246; 3,4-dihydroxy 2-butanone 4-phosphate synthase / GTP cyclohydrolase II: Sdiek1_1584.
Step 6: 5-Amino-6-(1-D-ribitylamino)uracil + L-3,4-Dihydroxybutan-2-one 4-phosphate <=> 6,7-Dimethyl-8-(D-ribityl)lumazine. 5-Amino-6-(1-D-ribitylamino)uracil + L-3,4-Dihydroxybutan-2-one 4-phosphate <=> 6,7-Dimethyl-8-(D-ribityl)lumazine + 2 H2O + Orthophosphate (R04457, EC 2.5.1.78). Catalysed by 6,7-dimethyl-8-ribityllumazine synthase: Sdiek1_1585, Sdiek1_2271.
Step 7: 6,7-Dimethyl-8-(D-ribityl)lumazine <=> Riboflavin. 2 6,7-Dimethyl-8-(D-ribityl)lumazine <=> Riboflavin + 5-Amino-6-(1-D-ribitylamino)uracil (R00066, EC 2.5.1.9). Catalysed by riboflavin synthase: Sdiek1_2336.
Step 8: Riboflavin <=> FMN. ATP + Riboflavin <=> ADP + FMN (R00549, EC 2.7.1.26). Catalysed by riboflavin kinase / FMN adenylyltransferase: Sdiek1_1814.
Step 9: FMN <=> FAD. ATP + FMN <=> Diphosphate + FAD (R00161, EC 2.7.7.2). Catalysed by riboflavin kinase / FMN adenylyltransferase: Sdiek1_1814.

Glycolysis (Embden-Meyerhof pathway), glucose => pyruvate (module M00001, partly present):
Step 1: alpha-D-Glucose <=> alpha-D-Glucose 6-phosphate. Reaction R01786 or R02189 or R09085. No gene is listed for this step.
Step 2: alpha-D-Glucose 6-phosphate <=> D-Fructose 6-phosphate (R13199, EC 5.3.1.9). Catalysed by glucose-6-phosphate isomerase: Sdiek1_1463.
Step 3: D-Fructose 6-phosphate <=> D-Fructose 1,6-bisphosphate. Reaction R00756 or R05805. No gene is listed for this step.
Step 4: D-Fructose 1,6-bisphosphate <=> Glycerone phosphate + D-Glyceraldehyde 3-phosphate. Reaction R01068 (Sdiek1_1783), as in step 7 of module M00003.
Step 5: Glycerone phosphate <=> D-Glyceraldehyde 3-phosphate. Reaction R01015 (Sdiek1_0534), as in step 6 of module M00003.
Step 6: D-Glyceraldehyde 3-phosphate <=> 3-Phospho-D-glyceroyl phosphate. Reaction R01061 (Sdiek1_0532), as in step 5 of module M00003.
Step 7: 3-Phospho-D-glyceroyl phosphate <=> 3-Phospho-D-glycerate. Reaction R01512 (Sdiek1_0533), as in step 4 of module M00003.
Step 8: 3-Phospho-D-glycerate <=> 2-Phospho-D-glycerate. Reaction R01518 (Sdiek1_2350), as in step 3 of module M00003.
Step 9: 2-Phospho-D-glycerate <=> Phosphoenolpyruvate. Reaction R00658 (Sdiek1_2917), as in step 2 of module M00003.
Step 10: Phosphoenolpyruvate <=> Pyruvate. ATP + Pyruvate <=> ADP + Phosphoenolpyruvate (R00200, EC 2.7.1.40). Catalysed by pyruvate kinase: Sdiek1_0615.

C5 isoprenoid biosynthesis, non-mevalonate pathway (module M00096, partly present):
Step 1: D-Glyceraldehyde 3-phosphate + Pyruvate <=> 1-Deoxy-D-xylulose 5-phosphate. Pyruvate + D-Glyceraldehyde 3-phosphate <=> 1-Deoxy-D-xylulose 5-phosphate + CO2 (R05636, EC 2.2.1.7). Catalysed by 1-deoxy-D-xylulose-5-phosphate synthase: Sdiek1_0251.
Step 2: 1-Deoxy-D-xylulose 5-phosphate <=> 2-C-Methyl-D-erythritol 4-phosphate. 2-C-Methyl-D-erythritol 4-phosphate + NADP+ <=> 1-Deoxy-D-xylulose 5-phosphate + NADPH + H+ (R05688, EC 1.1.1.267). Catalysed by 1-deoxy-D-xylulose-5-phosphate reductoisomerase: Sdiek1_2933.
Step 3: 2-C-Methyl-D-erythritol 4-phosphate <=> 4-(Cytidine 5'-diphospho)-2-C-methyl-D-erythritol. 2-C-Methyl-D-erythritol 4-phosphate + CTP <=> 4-(Cytidine 5'-diphospho)-2-C-methyl-D-erythritol + Diphosphate (R05633, EC 2.7.7.60). Catalysed by 2-C-methyl-D-erythritol 4-phosphate cytidylyltransferase / 2-C-methyl-D-erythritol 2,4-cyclodiphosphate synthase: Sdiek1_2211.
Step 4: 4-(Cytidine 5'-diphospho)-2-C-methyl-D-erythritol <=> 2-Phospho-4-(cytidine 5'-diphospho)-2-C-methyl-D-erythritol. 4-(Cytidine 5'-diphospho)-2-C-methyl-D-erythritol + ATP <=> 2-Phospho-4-(cytidine 5'-diphospho)-2-C-methyl-D-erythritol + ADP (R05634, EC 2.7.1.148). Catalysed by 4-diphosphocytidyl-2-C-methyl-D-erythritol kinase: Sdiek1_2096.
Step 5: 2-Phospho-4-(cytidine 5'-diphospho)-2-C-methyl-D-erythritol <=> 2-C-Methyl-D-erythritol 2,4-cyclodiphosphate. 2-Phospho-4-(cytidine 5'-diphospho)-2-C-methyl-D-erythritol <=> 2-C-Methyl-D-erythritol 2,4-cyclodiphosphate + CMP (R05637, EC 4.6.1.12). Catalysed by 2-C-methyl-D-erythritol 4-phosphate cytidylyltransferase / 2-C-methyl-D-erythritol 2,4-cyclodiphosphate synthase: Sdiek1_2211.
Step 6: 2-C-Methyl-D-erythritol 2,4-cyclodiphosphate <=> 1-Hydroxy-2-methyl-2-butenyl 4-diphosphate. 2-C-Methyl-D-erythritol 2,4-cyclodiphosphate + 2 Reduced ferredoxin <=> 1-Hydroxy-2-methyl-2-butenyl 4-diphosphate + H2O + 2 Oxidized ferredoxin (R08689, EC 1.17.7.1). Catalysed by (E)-4-hydroxy-3-methylbut-2-enyl-diphosphate synthase: Sdiek1_2060. Alternatively: 1-Hydroxy-2-methyl-2-butenyl 4-diphosphate + H2O + Oxidized flavodoxin <=> 2-C-Methyl-D-erythritol 2,4-cyclodiphosphate + Reduced flavodoxin (R10859, EC 1.17.7.3). Catalysed by (E)-4-hydroxy-3-methylbut-2-enyl-diphosphate synthase: Sdiek1_2060.
Step 7: 1-Hydroxy-2-methyl-2-butenyl 4-diphosphate <=> Isopentenyl diphosphate. 1-Hydroxy-2-methyl-2-butenyl 4-diphosphate + 2 Reduced ferredoxin + 2 H+ <=> Isopentenyl diphosphate + 2 Oxidized ferredoxin + H2O (R05884, EC 1.17.7.4). Catalysed by 4-hydroxy-3-methylbut-2-en-1-yl diphosphate reductase: Sdiek1_0733.
Step 8: Isopentenyl diphosphate <=> Dimethylallyl diphosphate. Reaction R01123. No gene is listed for this step.

Methylcitrate cycle (module M00982, partly present):
Step 1: Oxaloacetate + Propanoyl-CoA <=> 2-Methylcitrate. 2-Methylcitrate + CoA <=> Propanoyl-CoA + Oxaloacetate + H2O (R00931, EC 2.3.3.5). Catalysed by 2-methylcitrate synthase: Sdiek1_2020.
Step 2: 2-Methylcitrate <=> 2-Methyl-trans-aconitate. Reaction R11263. No gene is listed for this step.
Step 3: 2-Methyl-trans-aconitate <=> (Z)-But-2-ene-1,2,3-tricarboxylate. Reaction R11264. No gene is listed for this step.
* Alternative to steps 2-3: 2-Methylcitrate <=> (Z)-But-2-ene-1,2,3-tricarboxylate. 2-Methylcitrate <=> (Z)-But-2-ene-1,2,3-tricarboxylate + H2O (R04424, EC 4.2.1.79). Catalysed by 2-methylcitrate dehydratase: Sdiek1_2021.
Step 4: (Z)-But-2-ene-1,2,3-tricarboxylate <=> (2S,3R)-3-Hydroxybutane-1,2,3-tricarboxylate. (2S,3R)-3-Hydroxybutane-1,2,3-tricarboxylate <=> (Z)-But-2-ene-1,2,3-tricarboxylate + H2O (R04425, EC 4.2.1.99). Catalysed by aconitate hydratase 2 / 2-methylisocitrate dehydratase: Sdiek1_1653.
Step 5: (2S,3R)-3-Hydroxybutane-1,2,3-tricarboxylate <=> Succinate. (2S,3R)-3-Hydroxybutane-1,2,3-tricarboxylate <=> Pyruvate + Succinate (R00409, EC 4.1.3.30). Catalysed by methylisocitrate lyase: Sdiek1_2019.
Step 6: Succinate <=> Fumarate. Reaction R02164 (Sdiek1_0506, Sdiek1_0827, Sdiek1_0828, Sdiek1_1388, Sdiek1_0507, Sdiek1_0505), as in step 8 of module M00009.
